Cardiolipin Biosynthesis CL(16:1(9Z)/18:1(9Z)/22:5(4Z,7Z,10Z,13Z,16Z)/22:5(7Z,10Z,13Z,16Z,19Z)) (SMP0077922, PW078938)

Organism: Bos taurus
Category: Metabolic

Description
Cardiolipin (CL) is an important component of the inner mitochondrial membrane where it constitutes about 20% of the total lipid composition. It is essential for the optimal function of numerous enzymes that are involved in mitochondrial energy metabolism. (Wikipedia) Cardiolipin biosynthesis occurs mainly in the mitochondria, but there also exists an alternative synthesis route for CDP-diacylglycerol that takes place in the endoplasmic reticulum. This second route may supplement this pathway. All membrane-localized enzymes are coloured dark green in the image. First, dihydroxyacetone phosphate (or glycerone phosphate) from glycolysis is used by the cytosolic enzyme glycerol-3-phosphate dehydrogenase [NAD(+)] to synthesize sn-glycerol 3-phosphate. Second, the mitochondrial outer membrane enzyme glycerol-3-phosphate acyltransferase esterifies an acyl-group to the sn-1 position of sn-glycerol 3-phosphate to form 1-acyl-sn-glycerol 3-phosphate (lysophosphatidic acid or LPA). Third, the enzyme 1-acyl-sn-glycerol-3-phosphate acyltransferase converts LPA into phosphatidic acid (PA or 1,2-diacyl-sn-glycerol 3-phosphate) by esterifying an acyl-group to the sn-2 position of the glycerol backbone. PA is then transferred to the inner mitochondrial membrane to continue cardiolipin synthesis. Fourth, magnesium-dependent phosphatidate cytidylyltransferase catalyzes the conversion of PA into CDP-diacylglycerol. Fifth, CDP-diacylglycerol--glycerol-3-phosphate 3-phosphatidyltransferase synthesizes phosphatidylglycerophosphate (PGP). Sixth, phosphatidylglycerophosphatase and protein-tyrosine phosphatase dephosphorylates PGP to form phosphatidylglycerol (PG). Last, cardiolipin synthase catalyzes the synthesis of cardiolipin by transferring a phosphatidyl group from a second CDP-diacylglycerol to PG. It requires a divalent metal cation cofactor.

Reactions
1. NADH + Dihydroxyacetone phosphate + Hydrogen Ion => NAD + Glycerol 3-phosphate; enzyme: Glycerol-3-phosphate dehydrogenase [NAD(+)], cytoplasmic (GPD1)
2. Palmitoleyl-CoA + Glycerol 3-phosphate => Coenzyme A + LPA(16:1(9Z)/0:0); enzyme: Dihydroxyacetone phosphate acyltransferase (GNPAT)
3. LPA(16:1(9Z)/0:0) + Oleoyl-CoA => PA(16:1(9Z)/18:1(9Z)) + Coenzyme A; enzyme: 1-acyl-sn-glycerol-3-phosphate acyltransferase delta (AGPAT4)
4. Transport: PA(16:1(9Z)/18:1(9Z)) [Mitochondrial Outer Membrane] => PA(16:1(9Z)/18:1(9Z)) [Mitochondrial Inner Membrane]
5. PA(16:1(9Z)/18:1(9Z)) + Cytidine triphosphate => Pyrophosphate + CDP-DG(16:1(9Z)/18:1(9Z)); enzyme: Phosphatidate cytidylyltransferase 2 (CDS2); EC 2.7.7.41
6. Glycerol 3-phosphate + CDP-DG(16:1(9Z)/18:1(9Z)) => Cytidine monophosphate + PGP(16:1(9Z)/18:1(9Z)); enzyme: CDP-diacylglycerol--glycerol-3-phosphate 3-phosphatidyltransferase, mitochondrial (PGS1); EC 2.7.8.5
7. Water + PGP(16:1(9Z)/18:1(9Z)) => PG(16:1(9Z)/18:1(9Z)) + Phosphate; enzyme: Protein tyrosine phosphatase, mitochondrial 1 (PTPMT1)
8. PG(16:1(9Z)/18:1(9Z)) + CDP-DG(22:5(4Z,7Z,10Z,13Z,16Z)/22:5(7Z,10Z,13Z,16Z,19Z)) => Cytidine monophosphate + CL(16:1(9Z)/18:1(9Z)/22:5(4Z,7Z,10Z,13Z,16Z)/22:5(7Z,10Z,13Z,16Z,19Z)); enzyme: CRLS1 protein (CRLS1)

Linked pathways
Glycolysis via Dihydroxyacetone phosphate

Proteins
Glycerol-3-phosphate dehydrogenase [NAD(+)], cytoplasmic (GPD1, Q5EA88); Phosphatidate cytidylyltransferase 2 (CDS2, A0JNC1); Dihydroxyacetone phosphate acyltransferase (GNPAT, A4IF87); CDP-diacylglycerol--glycerol-3-phosphate 3-phosphatidyltransferase, mitochondrial (PGS1, Q2KJ28); CRLS1 protein (CRLS1, A5PJS7); Protein tyrosine phosphatase, mitochondrial 1 (PTPMT1, Q2NKZ7); 1-acyl-sn-glycerol-3-phosphate acyltransferase delta (AGPAT4, Q5E9R2)

Metabolites
CDP-DG(16:1(9Z)/18:1(9Z)); CDP-DG(22:5(4Z,7Z,10Z,13Z,16Z)/22:5(7Z,10Z,13Z,16Z,19Z)); CL(16:1(9Z)/18:1(9Z)/22:5(4Z,7Z,10Z,13Z,16Z)/22:5(7Z,10Z,13Z,16Z,19Z)); Coenzyme A; Cytidine monophosphate; Cytidine triphosphate; Dihydroxyacetone phosphate; Glycerol 3-phosphate; Hydrogen Ion; LPA(16:1(9Z)/0:0); NAD; NADH; Oleoyl-CoA; PA(16:1(9Z)/18:1(9Z)); PG(16:1(9Z)/18:1(9Z)); PGP(16:1(9Z)/18:1(9Z)); Palmitoleyl-CoA; Phosphate; Pyrophosphate; Water